# Cardiolipin Biosynthesis CL(20:5(5Z,8Z,11Z,14Z,17Z)/22:5(7Z,10Z,13Z,16Z,19Z)/22:5(4Z,7Z,10Z,13Z,16Z)/22:6(4Z,7Z,10Z,13Z,16Z,19Z)) (SMP0255139)

Organism: Homo sapiens
Category: Metabolite Pathway / Metabolic

## Reactions among these elements
1. Dihydroxyacetone phosphate + NADH => Glycerol 3-phosphate + NAD; catalyst: Glycerol-3-phosphate dehydrogenase [NAD(+)], cytoplasmic (GPD1)
2. Eicosapentaenoyl-CoA + Glycerol 3-phosphate => Coenzyme A + LysoPA(20:5(5Z,8Z,11Z,14Z,17Z)/0:0); catalyst: Glycerol-3-phosphate acyltransferase (GPAM)
3. LysoPA(20:5(5Z,8Z,11Z,14Z,17Z)/0:0) + Clupanodonoyl-CoA => Coenzyme A + PA(20:5(5Z,8Z,11Z,14Z,17Z)/22:5(7Z,10Z,13Z,16Z,19Z)); catalyst: 1-Acyl-sn-glycerol-3-phosphate acyltransferase epsilon

## Proteins
Glycerol-3-phosphate dehydrogenase [NAD(+)], cytoplasmic (GPD1, P21695); 1-Acyl-sn-glycerol-3-phosphate acyltransferase epsilon (AGPAT5, Q9NUQ2); Phosphatidate cytidylyltransferase 2 (CDS2, O95674); CDP-diacylglycerol--glycerol-3-phosphate 3-phosphatidyltransferase, mitochondrial (PGS1, Q32NB8); Phosphatidylglycerophosphatase and protein-tyrosine phosphatase 1 (PTPMT1, Q8WUK0); Cardiolipin synthase (CRLS1, Q9UJA2); Glycerol-3-phosphate acyltransferase

## Genes in the diagram
GPAM

## Metabolites
CDP-DG(22:5(4Z,7Z,10Z,13Z,16Z)/22:6(4Z,7Z,10Z,13Z,16Z,19Z)); Clupanodonoyl-CoA; Coenzyme A; Cytidine monophosphate; Cytidine triphosphate; Dihydroxyacetone phosphate; Eicosapentaenoyl-CoA; Glycerol 3-phosphate; Hydrogen Ion; LysoPA(20:5(5Z,8Z,11Z,14Z,17Z)/0:0); NAD; NADH; PA(20:5(5Z,8Z,11Z,14Z,17Z)/22:5(7Z,10Z,13Z,16Z,19Z)); PG(16:0/16:0); Phosphate; Pyrophosphate; Water

## Summary
Cardiolipin (CL) is an important component of the inner mitochondrial membrane where it constitutes about 20% of the total lipid composition. It is essential for the optimal function of numerous enzymes that are involved in mitochondrial energy metabolism (Wikipedia). Cardiolipin biosynthesis occurs mainly in the mitochondria, but there also exists an alternative synthesis route for CDP-diacylglycerol that takes place in the endoplasmic reticulum. This second route may supplement this pathway. All membrane-localized enzymes are coloured dark green in the image. First, dihydroxyacetone phosphate (or glycerone phosphate) from glycolysis is used by the cytosolic enzyme glycerol-3-phosphate dehydrogenase [NAD(+)] to synthesize sn-glycerol 3-phosphate. Second, the mitochondrial outer membrane enzyme glycerol-3-phosphate acyltransferase esterifies an acyl-group to the sn-1 position of sn-glycerol 3-phosphate to form 1-acyl-sn-glycerol 3-phosphate (lysophosphatidic acid or LPA). Third, the enzyme 1-acyl-sn-glycerol-3-phosphate acyltransferase converts LPA into phosphatidic acid (PA or 1,2-diacyl-sn-glycerol 3-phosphate) by esterifying an acyl-group to the sn-2 position of the glycerol backbone. PA is then transferred to the inner mitochondrial membrane to continue cardiolipin synthesis. Fourth, magnesium-dependent phosphatidate cytidylyltransferase catalyzes the conversion of PA into CDP-diacylglycerol. Fifth, CDP-diacylglycerol--glycerol-3-phosphate 3-phosphatidyltransferase synthesizes phosphatidylglycerophosphate (PGP). Sixth, phosphatidylglycerophosphatase and protein-tyrosine phosphatase dephosphorylates PGP to form phosphatidylglycerol (PG). Last, cardiolipin synthase catalyzes the synthesis of cardiolipin by transferring a phosphatidyl group from a second CDP-diacylglycerol to PG. It requires a divalent metal cation cofactor.

## References
PMID 16678169, PMID 21173190, PMID 22409430, PMID 18238778, PMID 16460752, PMID 24549054, PMID 7772607, PMID 14702039, PMID 17974005